Riboflavin metabolism in an organism or community that the file does not name
Subsystem of 2015_04_02_model (marichards/methanococcus), a genome-scale metabolic model of an organism or community that the file does not name. It holds 9 reactions and 4 genes.
The model file names no subsystems; reactions are grouped by the subsystem or pathway that their identifiers have in BiGG, VMH, KEGG or MetaCyc, so a group may be only a fragment of its pathway.

1. 5-amino-6-(5-phosphoribitylamino)uracil:NADP+ 1'-oxidoreductase, EC 1.1.1.193
   NADP + 5-Amino-6-5-phosphoribitylaminouracil ⇌ H + NADPH + 5-Amino-6-5-phosphoribosylaminouracil  (cytosol)
   Genes: mmp1348

2. 3,4-Dihydroxy-2-butanone 4-phosphate synthase, EC 4.1.99.12
   D-Ribulose5-phosphate → H + Formate + 3-4-dihydroxy-2-butanone4-phosphate  (cytosol)
   Genes: mmp0183

3. 6,7-Dimethyl-8-(1-D-ribityl)lumazine:6,7-dimethyl-8-(1-D-ribityl), EC 2.5.1.9
   4-1-D-Ribitylamino-5-aminouracil + 3-4-dihydroxy-2-butanone4-phosphate ⇌ H + 2 H2O + Phosphate + 6-7-Dimethyl-8-1-D-ribityllumazine  (cytosol)
   Genes: mmp0050

4. 6,7-Dimethyl-8-(1-D-ribityl)lumazine:6,7-dimethyl-8-(1-D-ribityl), EC 2.5.1.9
   2 6-7-Dimethyl-8-1-D-ribityllumazine → 4-1-D-Ribitylamino-5-aminouracil + Riboflavin  (cytosol)
   Genes: mmp0180

5. ATP:riboflavin 5'-phosphotransferase, EC 2.7.1.26
   Riboflavin + ATP → ADP + FMN  (cytosol)

6. ATP:FMN adenylyltransferase, EC 2.7.7.2
   ATP + FMN → PPi + FAD  (cytosol)

7. GTP 7,8-8,9-dihydrolase (pyrophosphate-forming), EC 3.5.4.25
   3 H2O + GTP → H + Formate + PPi + 2_5-Diamino-6-5'-phosphoribosylamino-4-pyrimidineone  (cytosol)
   Genes: mmp0183

8. 2,5-Diamino-6-hydroxy-4-(5-phosphoribosylamino)-pyrimidine, EC 3.5.4.26
   H + H2O + 2_5-Diamino-6-5'-phosphoribosylamino-4-pyrimidineone → NH3 + 5-Amino-6-5-phosphoribosylaminouracil  (cytosol)
   Genes: mmp1348

9. pyrimidine phosphatase, EC 3.1.3.-
   H2O + 5-Amino-6-5-phosphoribitylaminouracil → H + Phosphate + 4-1-D-Ribitylamino-5-aminouracil  (cytosol)